One subsystem of Enterobacter-Hormaechei (paromita98/RECONSTRUCTION-OF-GENOME-SCALE-METABOLIC-MODEL), a genome-scale metabolic model of Enterobacter hormaechei: 5 reactions and 1 gene.

1. 4a-hydroxytetrahydrobiopterin hydro-lyase, EC 4.2.1.96
   4a-Hydroxytetrahydrobiopterin <-> H2O + Dihydrobiopterin  (cytosol)
   MetaNetX MNXR109090

2. 5,6,7,8-tetrahydrobiopterin:NAD+ oxidoreductase, EC 1.5.1.34
   H+ + NADH + Dihydrobiopterin <-> NAD + Tetrahydrobiopterin  (cytosol)
   Genes: NZ_CP035385_1_1149368_1148718
   MetaNetX MNXR107172

3. 5,6,7,8-tetrahydrobiopterin:NADP+ oxidoreductase, EC 1.5.1.34
   H+ + NADPH + Dihydrobiopterin <-> NADP + Tetrahydrobiopterin  (cytosol)
   Genes: NZ_CP035385_1_1149368_1148718
   MetaNetX MNXR107173

4. 5,6,7,8-tetrahydropteridine:NAD+ oxidoreductase, EC 1.5.1.34
   NAD + Tetrahydropteridine <-> H+ + NADH + Dihydropteridine  (cytosol)
   Genes: NZ_CP035385_1_1149368_1148718
   KEGG R07354; MetaNetX MNXR97444

5. 5,6,7,8-tetrahydropteridine:NADP+ oxidoreductase, EC 1.5.1.34
   NADP + Tetrahydropteridine <-> H+ + NADPH + Dihydropteridine  (cytosol)
   Genes: NZ_CP035385_1_1149368_1148718
   KEGG R07355; MetaNetX MNXR97443

Subsystem: L-phenylalanine degradation V